One subsystem of Penicillium nalgiovense (RamanLab/Metabolic-Modelling-of-the-ISS-Microbiome), a genome-scale metabolic model of Penicillium nalgiovense: 11 reactions and 5 genes.
The model file names no subsystems; reactions are grouped by the subsystem or pathway that their identifiers have in BiGG, VMH, KEGG or MetaCyc, so a group may be only a fragment of its pathway.

1. long-chain-fatty-acid-CoA ligase, EC 6.2.1.3
   ATP + octadecenoate + CoA -> AMP + Octadecenoyl-CoA + PPi  (cytosol)
   Genes: PENNAL_c0039G09837 and PENNAL_c0023G04878 and PENNAL_c0067G02843

2. long-chain-fatty-acid-CoA ligase, EC 6.2.1.3
   ATP + Decanoate + CoA -> AMP + Decanoyl-CoA + PPi  (cytosol)
   Genes: PENNAL_c0039G09837 and PENNAL_c0023G04878 and PENNAL_c0067G02843

3. long-chain-fatty-acid-CoA ligase, EC 6.2.1.3
   ATP + ocdca + CoA -> AMP + strcoa + PPi  (cytosol)
   Genes: PENNAL_c0039G09837 and PENNAL_c0023G04878 and PENNAL_c0067G02843

4. long-chain-fatty-acid--CoA ligase 2, EC 6.2.1.3
   ATP + ddca + CoA -> AMP + Lauroyl-CoA + PPi  (compartment x0)
   Genes: PENNAL_c0010G00753 and PENNAL_c0007G06152

5. long-chain-fatty-acid--CoA ligase 2, EC 6.2.1.3
   ATP + ocdca + CoA -> AMP + strcoa + PPi  (compartment x0)
   Genes: PENNAL_c0010G00753 and PENNAL_c0007G06152

6. long-chain-fatty-acid-CoA ligase, EC 6.2.1.3
   ATP + ddca + CoA -> AMP + Lauroyl-CoA + PPi  (cytosol)
   Genes: PENNAL_c0039G09837 and PENNAL_c0023G04878 and PENNAL_c0067G02843

7. long-chain-fatty-acid-CoA ligase, EC 6.2.1.3
   ATP + octanoate + CoA -> AMP + Octanoyl-CoA + PPi  (cytosol)
   Genes: PENNAL_c0039G09837 and PENNAL_c0023G04878 and PENNAL_c0067G02843

8. long-chain-fatty-acid-CoA ligase, EC 6.2.1.3
   ATP + hexadecenoate + CoA -> AMP + Hexadecenoyl-CoA + PPi  (cytosol)
   Genes: PENNAL_c0039G09837 and PENNAL_c0023G04878 and PENNAL_c0067G02843

9. long-chain-fatty-acid--CoA ligase 2, EC 6.2.1.3
   ATP + Decanoate + CoA -> AMP + Decanoyl-CoA + PPi  (compartment x0)
   Genes: PENNAL_c0010G00753 and PENNAL_c0007G06152

10. long-chain-fatty-acid-CoA ligase, EC 6.2.1.3
   ATP + Hexanoate + CoA -> AMP + Hexanoyl-CoA + PPi  (cytosol)
   Genes: PENNAL_c0039G09837 and PENNAL_c0023G04878 and PENNAL_c0067G02843

11. long-chain-fatty-acid--CoA ligase 2, EC 6.2.1.3
   ATP + octanoate + CoA -> AMP + Octanoyl-CoA + PPi  (compartment x0)
   Genes: PENNAL_c0010G00753 and PENNAL_c0007G06152

Genes: PENNAL_c0039G09837, PENNAL_c0023G04878, PENNAL_c0067G02843, PENNAL_c0010G00753, PENNAL_c0007G06152

Subsystem: Cell Envelope Biosynthesis